Riboflavin metabolism in Alloalcanivorax dieselolei B5
Subsystem of KBase model GCF_000300005.1, a genome-scale metabolic model of Alloalcanivorax dieselolei B5. It holds 9 reactions and 6 genes.
The model file names no subsystems; reactions are grouped by the subsystem or pathway that their identifiers have in BiGG, VMH, KEGG or MetaCyc, so a group may be only a fragment of its pathway.

- D-Ribulose5-phosphate -> Formate + H+ + 3-4-dihydroxy-2-butanone4-phosphate in the cytosol. D-ribulose 5-phosphate formate-lyase (L-3,4-dihydroxybutan-2-one 4-phosphate-forming) (EC 4.1.99.12), encoded by B5T_RS04230.
- 4--1-D-Ribitylamino-5-aminouracil + 3-4-dihydroxy-2-butanone4-phosphate <-> 2 H2O + Phosphate + H+ + 6-7-Dimethyl-8--1-D-ribityllumazine in the cytosol. 5-amino-6-(D-ribitylamino)uracil butanedionetransferase (EC 2.5.1.78), encoded by B5T_RS04235 and B5T_RS03680.
- H+ + 2 6-7-Dimethyl-8--1-D-ribityllumazine -> Riboflavin + 4--1-D-Ribitylamino-5-aminouracil in the cytosol. 6,7-Dimethyl-8-(1-D-ribityl)lumazine:6,7-dimethyl-8-(1-D-ribityl)lumazine 2,3-butanediyltransferase (EC 2.5.1.9), encoded by B5T_RS04225.
- ATP + Riboflavin <-> ADP + FMN + H+ in the cytosol. ATP:riboflavin 5'-phosphotransferase (EC 2.7.1.26), encoded by B5T_RS18415.
- ATP + FMN -> PPi + FAD in the cytosol. ATP:FMN adenylyltransferase (EC 2.7.7.2), encoded by B5T_RS18415.
- 3 H2O + GTP -> PPi + Formate + 3 H+ + 2,5-Diamino-6-(5'-phosphoribosylamino)-4-pyrimidineone in the cytosol. GTP 7,8-8,9-dihydrolase (diphosphate-forming) (EC 3.5.4.25), encoded by B5T_RS04230.
- H2O + H+ + 2,5-Diamino-6-(5'-phosphoribosylamino)-4-pyrimidineone -> NH3 + 5-Amino-6--5-phosphoribosylaminouracil in the cytosol. 2,5-Diamino-6-hydroxy-4-(5-phosphoribosylamino)-pyrimidine 2-aminohydrolase (EC 3.5.4.26), encoded by B5T_RS04015.
- NADP + 5-Amino-6--5-phosphoribitylaminouracil <-> NADPH + H+ + 5-Amino-6--5-phosphoribosylaminouracil in the cytosol. 5-amino-6-(5-phosphoribitylamino)uracil:NADP+ 1'-oxidoreductase (EC 1.1.1.193), encoded by B5T_RS04015.
- H2O + 5-Amino-6--5-phosphoribitylaminouracil -> Phosphate + 4--1-D-Ribitylamino-5-aminouracil in the cytosol. pyrimidine phosphatase (EC 3.1.3.-, 3.1.3.104), no gene assigned.